AGORA2 Salmonella enterica subsp enterica serovar Bareilly str 07 0873: Citric acid cycle
Organism: Salmonella enterica subsp enterica serovar Bareilly str 07 0873
23 reactions and 36 genes.

1. aconitase (half-reaction A, Citrate hydro-lyase) (ACONTa), EC 4.2.1.3
   Citrate ⇌ cis-Aconitate + H2O  (cytosol)
   Genes: L091_RS0112185 or (L091_RS0121270 and L091_RS0121270)

2. aconitase (half-reaction B, Isocitrate hydro-lyase) (ACONTb), EC 4.2.1.3
   cis-Aconitate + H2O ⇌ Isocitrate  (cytosol)
   Genes: L091_RS0112185 or (L091_RS0121270 and L091_RS0121270)

3. isocitrate dehydrogenase NAD irreversible (ICDHxi)
   Isocitrate + NAD+ → 2-Oxoglutarate + CO2 + NADH  (cytosol)

4. 2-oxoglutarate dehydrogenase (r0163c), EC 1.2.4.2
   2-Oxoglutarate + H+ + Thiamine diphosphate → 3-Carboxy-1-hydroxypropyl-ThPP + CO2  (cytosol)
   Genes: 1328327.3.2512_13.peg or 1328327.3.2902_12.peg or 1328327.3.2903_11.peg

5. 3-Carboxy-1-hydroxypropyl-ThPP:lipoamide (3CARLPDH), EC 1.2.4.2
   3-Carboxy-1-hydroxypropyl-ThPP + lipoamide ⇌ S-Succinyldihydrolipoamide + Thiamine diphosphate  (cytosol)
   Genes: 1328327.3.2512_13.peg or 1328327.3.2902_12.peg or 1328327.3.2903_11.peg

6. Isocitrate Dehydrogenase (NADP) (ICDHy), EC 1.1.1.42
   Isocitrate + NADP+ → 2-Oxoglutarate + CO2 + NADPH  (cytosol)
   Genes: 1328327.3.1283_7.peg or 1328327.3.439_7.peg

7. Isocitrate lyase (ICL), EC 4.1.3.1
   Isocitrate → glyoxylate + Succinate  (cytosol)
   Genes: 1328327.3.748_41.peg

8. succinate dehydrogenase (SUCD1i)
   FAD + Succinate → FADH2 + Fumarate  (cytosol)

9. fumarate reductase (FRD2), EC 1.3.99.1
   Fumarate + Menaquinol 8 → Menaquinone 8 + Succinate  (cytosol)
   Genes: 1328327.3.272_22.peg or 1328327.3.274_24.peg or 1328327.3.275_26.peg

10. succinate dehydrogenase (irreversible) (menaquinone8) (SUCDimq)
   Menaquinone 8 + Succinate → Fumarate + Menaquinol 8  (cytosol)
   Genes: 1328327.3.2906_33.peg or 1328327.3.2907_29.peg

11. fumarate reductase (FRD3), EC 1.3.99.1
   2-Demethylmenaquinol 8 + Fumarate → 2-Demethylmenaquinone 8 + Succinate  (cytosol)
   Genes: 1328327.3.272_22.peg or 1328327.3.274_24.peg or 1328327.3.275_26.peg

12. succinate dehydrogenase (irreversible) (SUCDi), EC 1.3.5.2
   Ubiquinone-8 + Succinate → Fumarate + Ubiquinol-8  (cytosol)
   Genes: 1328327.3.2906_33.peg or 1328327.3.2907_29.peg

13. fumarate reductase (FRD7), EC 1.3.99.1
   Fumarate + Ubiquinol-8 → Ubiquinone-8 + Succinate  (cytosol)

14. succinyl-CoA synthetase (ADP-forming) (SUCOAS), EC 6.2.1.5
   ATP + CoA + Succinate ⇌ ADP + phosphate + Succinyl-CoA  (cytosol)
   Genes: 1328327.3.2900_20.peg or 1328327.3.2901_21.peg

15. succinyl-CoA:enzyme N6-(dihydrolipoyl)lysine S-succinyltransferase, irreversible (r0556ci)
   dihydrolipoamide + Succinyl-CoA → S-Succinyldihydrolipoamide + CoA  (cytosol)
   Genes: 1328327.3.2512_13.peg or 1328327.3.2902_12.peg or 1328327.3.2903_11.peg

16. Fumarase (FUM), EC 4.2.1.2
   Fumarate + H2O ⇌ L-malate  (cytosol)
   Genes: 1328327.3.289_36.peg or 1328327.3.317_35.peg or 1328327.3.4030_34.peg or 1328327.3.4031_36.peg

17. Malate Dehydrogenase (MDH), EC 1.1.1.299, 1.1.1.37
   L-malate + NAD+ ⇌ H+ + NADH + Oxaloacetate  (cytosol)
   Genes: 1328327.3.4377_38.peg

18. ITP oxaloacetate carboxy lyase adding ITP phosphoenolpyruvate forming, irreversible (OAACLi)
   ITP(3-) + Oxaloacetate → CO2 + IDP(3-) + Phosphoenolpyruvate  (cytosol)
   Genes: WP_006494236.1 or L091_RS0109670

19. Oxaloacetate synthase, reversible (OAASr), EC 2.3.3.1, 2.3.3.3, 4.1.3.7
   Citrate + CoA + H+ ⇌ Acetyl-CoA + H2O + Oxaloacetate  (cytosol)
   Genes: 1328327.3.2908.peg

20. phosphoenolpyruvate carboxykinase (PPCK), EC 4.1.1.49
   ATP + Oxaloacetate → ADP + CO2 + Phosphoenolpyruvate  (cytosol)
   Genes: L091_RS0110830

21. malic enzyme (NAD) (ME1), EC 1.1.1.38
   L-malate + NAD+ → CO2 + NADH + Pyruvate  (cytosol)
   Genes: WP_000450511.1 or L091_RS0120505

22. Citrate Lyase (CITL), EC 4.1.3.6
   Citrate → Acetate + Oxaloacetate  (cytosol)
   Genes: L091_RS0108920 or L091_RS0108925 or L091_RS0108915

23. succinate dehyrdogenase (SUCD4), EC 1.3.99.1
   FADH2 + Ubiquinone-8 ⇌ FAD + Ubiquinol-8  (cytosol)
   Genes: ((L091_RS0114210 or L091_RS0101295) and (L091_RS0101290 or L091_RS0114215 or WP_000775561.1)) or L091_RS0114225 or L091_RS0114220

Genes: 1328327.3.2512_13.peg, 1328327.3.2902_12.peg, 1328327.3.2903_11.peg, L091_RS0112185, L091_RS0121270, L091_RS0108920, L091_RS0108925, L091_RS0108915, 1328327.3.272_22.peg, 1328327.3.274_24.peg, 1328327.3.275_26.peg, 1328327.3.289_36.peg, 1328327.3.317_35.peg, 1328327.3.4030_34.peg, 1328327.3.4031_36.peg, 1328327.3.1283_7.peg, 1328327.3.439_7.peg, 1328327.3.748_41.peg, 1328327.3.4377_38.peg, WP_000450511.1, L091_RS0120505, WP_006494236.1, L091_RS0109670, 1328327.3.2908.peg, L091_RS0110830, L091_RS0114210, L091_RS0101295, L091_RS0101290, L091_RS0114215, WP_000775561.1, L091_RS0114225, L091_RS0114220, 1328327.3.2906_33.peg, 1328327.3.2907_29.peg, 1328327.3.2900_20.peg, 1328327.3.2901_21.peg